One subsystem of Model Exported from COBRA Toolbox (emilpaulitz/PCM), a genome-scale metabolic model of an organism or community that the file does not name: 6 reactions and 2 genes.

1. 1D-myo-inositol 1-phosphate phosphohydrolase
   H2O, water + Inositol 1-phosphate -> Orthophosphate + 2 H+, proton + myo-Inositol  (chloroplast)
   Genes: ATShahdara_1G37890
   Note: Imported from aragem model, gpr from Uniprot

2. ATP:1D-myo-inositol 3-phosphotransferase;
   Adenosine 5-triphosphate + H+, proton + myo-Inositol -> Adenosine 5-diphosphate + 1D-myo-Inositol 3-phosphate  (chloroplast)
   Note: Evidence and GPR from Uniprot or BRENDA

3. 1D-myo-inositol 3-phosphate phosphohydrolase
   H2O, water + 1D-myo-Inositol 3-phosphate -> Orthophosphate + 2 H+, proton + myo-Inositol  (chloroplast)
   Genes: ATShahdara_1G37890
   Note: Imported from aragem model, gpr from Uniprot

4. 1D-myo-inositol 4-phosphate phosphohydrolase
   H2O, water + myo-Inositol 4-phosphate -> Orthophosphate + 2 H+, proton + myo-Inositol  (chloroplast)
   Genes: ATShahdara_1G37890
   Note: Imported from aragem model, gpr from Uniprot

5. D-glyceraldehyde-3-phosphate aldose-ketose-isomerase, EC 5.3.1.1
   Glyceraldehyde 3-phosphate -> glycerone phosphate  (chloroplast)
   Genes: ATShahdara_2G20520

6. D-glyceraldehyde-3-phosphate aldose-ketose-isomerase (reversible), EC 5.3.1.1
   glycerone phosphate -> Glyceraldehyde 3-phosphate  (chloroplast)
   Genes: ATShahdara_2G20520

Subsystem: Inositol phosphate metabolism